Exchange and demand reactions in Gardnerella vaginalis JCP8481B
Subsystem of 1261070.4 (emmamglass/Gardnerella_Pangenome), a genome-scale metabolic model of Gardnerella vaginalis JCP8481B. It holds 45 reactions.

Boundary reactions, extracellular, both ways: K+; 4MOP; Co3+; FADH2; Na+; Cl-; Squalene 2,3-oxide; Mg; Mn2+; L-Histidine; ps_BS; Tetrathionate; Dethiobiotin; Ca2+; TPP; Fe2+; 3MOP; O2; H+; Phosphate; methymenaquinol 7; L-Alanine; L-Arginine; L-Asparagine; L-Aspartate; L-Cysteine; L-Glutamine; L-Glutamate; Glycine; L-Isoleucine; L-Leucine; L-Lysine; L-Methionine; L-Phenylalanine; L-Proline; L-Serine; L-Threonine; L-Tryptophan; L-Tyrosine; L-Valine; D-Glucose; Co2+; N2; Nitrite.

Boundary reactions, cytosol, leaves the system: Biomass.